# Biosynthesis of cofactors - Rhodococcus jostii (part 2 of 2)
KEGG pathway rha01240
Organism: Rhodococcus jostii (Prokaryotes > Bacteria > Actinomycetota > Rhodococcus)
The steps and any description are KEGG's general ones. This genome's genes are matched to them by orthology.

Riboflavin biosynthesis, plants and bacteria, GTP => riboflavin/FMN/FAD (module M00125, partly present):
Step 7: 6,7-Dimethyl-8-(D-ribityl)lumazine => Riboflavin. 2 6,7-Dimethyl-8-(D-ribityl)lumazine <=> Riboflavin + 5-Amino-6-(1-D-ribitylamino)uracil (R00066, EC 2.5.1.9). Catalysed by riboflavin synthase: ribE (RHA1_ro07169).
Step 8: Riboflavin => FMN. ATP + Riboflavin <=> ADP + FMN (R00549, EC 2.7.1.26). Catalysed by riboflavin kinase / FMN adenylyltransferase: ribF (RHA1_ro06653).
Step 9: FMN => FAD. ATP + FMN <=> Diphosphate + FAD (R00161, EC 2.7.7.2). Catalysed by riboflavin kinase / FMN adenylyltransferase: ribF.

Menaquinone biosynthesis, chorismate (+ polyprenyl-PP) => menaquinol (module M00116, partly present):
Step 1: Chorismate <=> Isochorismate. Reaction R01717. No gene is listed for this step.
Step 2: Isochorismate => 2-Succinyl-5-enolpyruvyl-6-hydroxy-3-cyclohexene-1-carboxylate. Isochorismate + 2-Oxoglutarate <=> 2-Succinyl-5-enolpyruvyl-6-hydroxy-3-cyclohexene-1-carboxylate + CO2 (R08165, EC 2.2.1.9). Catalysed by 2-succinyl-5-enolpyruvyl-6-hydroxy-3-cyclohexene-1-carboxylate synthase: menD (RHA1_ro01997).
Step 3: 2-Succinyl-5-enolpyruvyl-6-hydroxy-3-cyclohexene-1-carboxylate => (1R,6R)-6-Hydroxy-2-succinylcyclohexa-2,4-diene-1-carboxylate. Reaction R08166. No gene is listed for this step.
Step 4: (1R,6R)-6-Hydroxy-2-succinylcyclohexa-2,4-diene-1-carboxylate => 2-Succinylbenzoate. 2-Succinylbenzoate + H2O <=> (1R,6R)-6-Hydroxy-2-succinylcyclohexa-2,4-diene-1-carboxylate (R04031, EC 4.2.1.113). Catalysed by o-succinylbenzoate synthase: RHA1_ro02001.
Step 5: 2-Succinylbenzoate => 2-Succinylbenzoyl-CoA. ATP + 2-Succinylbenzoate + CoA <=> AMP + Diphosphate + 2-Succinylbenzoyl-CoA (R04030, EC 6.2.1.26). Catalysed by o-succinylbenzoate---CoA ligase: RHA1_ro02011.
Step 6: 2-Succinylbenzoyl-CoA => 1,4-Dihydroxy-2-naphthoyl-CoA. 2-Succinylbenzoyl-CoA <=> 1,4-Dihydroxy-2-naphthoyl-CoA + H2O (R07263, EC 4.1.3.36). Catalysed by naphthoate synthase: RHA1_ro02003, RHA1_ro02630, menB (RHA1_ro11181).
Step 7: 1,4-Dihydroxy-2-naphthoyl-CoA => 1,4-Dihydroxy-2-naphthoate. 1,4-Dihydroxy-2-naphthoyl-CoA + H2O <=> 1,4-Dihydroxy-2-naphthoate + CoA (R07262, EC 3.1.2.28). Catalysed by 1,4-dihydroxy-2-naphthoyl-CoA hydrolase: RHA1_ro07255.
Step 8: 1,4-Dihydroxy-2-naphthoate + all-trans-Polyprenyl diphosphate => Demethylmenaquinol. all-trans-Polyprenyl diphosphate + 1,4-Dihydroxy-2-naphthoate <=> Demethylmenaquinol + Diphosphate + CO2 (R10757, EC 2.5.1.74). Catalysed by 1,4-dihydroxy-2-naphthoate polyprenyltransferase: RHA1_ro02021.
Step 9: Demethylmenaquinol => Menaquinol. Demethylmenaquinol + S-Adenosyl-L-methionine <=> Menaquinol + S-Adenosyl-L-homocysteine (R09736, EC 2.1.1.163). Catalysed by demethylmenaquinone methyltransferase / 2-methoxy-6-polyprenyl-1,4-benzoquinol methylase: ubiE (RHA1_ro01993).

De novo pyrimidine biosynthesis, glutamine (+ PRPP) => UMP (module M00051, partly present):
Step 1: L-Glutamine => Carbamoyl phosphate. 2 ATP + L-Glutamine + HCO3- + H2O <=> 2 ADP + Orthophosphate + L-Glutamate + Carbamoyl phosphate (R00575, EC 6.3.5.5). Catalysed by carbamoyl-phosphate synthase large subunit: carB (RHA1_ro07152); carbamoyl-phosphate synthase small subunit: carA (RHA1_ro07151).
Step 2: Carbamoyl phosphate => N-Carbamoyl-L-aspartate. Carbamoyl phosphate + L-Aspartate <=> Orthophosphate + N-Carbamoyl-L-aspartate (R01397, EC 2.1.3.2). Catalysed by aspartate carbamoyltransferase catalytic subunit: pyrB (RHA1_ro07148).
Step 3: N-Carbamoyl-L-aspartate => (S)-Dihydroorotate. (S)-Dihydroorotate + H2O <=> N-Carbamoyl-L-aspartate (R01993, EC 3.5.2.3). Catalysed by dihydroorotase: pyrC (RHA1_ro07149).
Step 4: (S)-Dihydroorotate => Orotate. (S)-Dihydroorotate + Quinone <=> Orotate + Hydroquinone (R01868, EC 1.3.5.2). Catalysed by dihydroorotate dehydrogenase: RHA1_ro00890.
Step 5: Orotate + 5-Phospho-alpha-D-ribose 1-diphosphate => Orotidine 5'-phosphate. Orotidine 5'-phosphate + Diphosphate <=> Orotate + 5-Phospho-alpha-D-ribose 1-diphosphate (R01870, EC 2.4.2.10). Catalysed by orotate phosphoribosyltransferase: RHA1_ro05518.
Step 6: Orotidine 5'-phosphate => UMP. Orotidine 5'-phosphate <=> UMP + CO2 (R00965, EC 4.1.1.23). Catalysed by orotidine-5'-phosphate decarboxylase: pyrF (RHA1_ro07153).

Thiamine biosynthesis, prokaryotes, AIR (+ DXP/glycine) => TMP/TPP (module M00895, partly present):
Step 1: Sulfur-carrier protein => Adenylyl-[sulfur-carrier protein]. Reaction R07459. No gene is listed for this step.
Step 2: Adenylyl-[sulfur-carrier protein] => Thiocarboxy-[sulfur-carrier protein]. Reaction R07461. No gene is listed for this step.
Step 3: New starting compound: Glycine => Iminoglycine. Glycine + Oxygen <=> Iminoglycine + Hydrogen peroxide (R07463, EC 1.4.3.19). Catalysed by glycine oxidase: RHA1_ro02190.
Step 4: 1-Deoxy-D-xylulose 5-phosphate + Iminoglycine + Thiocarboxy-[sulfur-carrier protein] => 2-[(2R,5Z)-2-Carboxy-4-methylthiazol-5(2H)-ylidene]ethyl phosphate. 1-Deoxy-D-xylulose 5-phosphate + Iminoglycine + Thiocarboxy-[sulfur-carrier protein] <=> 2-[(2R,5Z)-2-Carboxy-4-methylthiazol-5(2H)-ylidene]ethyl phosphate + Sulfur-carrier protein + 2 H2O (R10247, EC 2.8.1.10). Catalysed by thiazole synthase: thiG (RHA1_ro02188), RHA1_ro03594.
Step 5: 2-[(2R,5Z)-2-Carboxy-4-methylthiazol-5(2H)-ylidene]ethyl phosphate => 2-(2-Carboxy-4-methylthiazol-5-yl)ethyl phosphate. Reaction R09977. No gene is listed for this step.
Step 6: New starting compound: Aminoimidazole ribotide => 4-Amino-2-methyl-5-(phosphooxymethyl)pyrimidine. Aminoimidazole ribotide + S-Adenosyl-L-methionine <=> 4-Amino-2-methyl-5-(phosphooxymethyl)pyrimidine + 5'-Deoxyadenosine + L-Methionine + Formate + CO (R03472, EC 4.1.99.17). Catalysed by phosphomethylpyrimidine synthase: thiC (RHA1_ro02182).
Step 7: 4-Amino-2-methyl-5-(phosphooxymethyl)pyrimidine => 4-Amino-5-hydroxymethyl-2-methylpyrimidine diphosphate. ATP + 4-Amino-2-methyl-5-(phosphooxymethyl)pyrimidine <=> ADP + 4-Amino-5-hydroxymethyl-2-methylpyrimidine diphosphate (R04509, EC 2.7.4.7). Catalysed by hydroxymethylpyrimidine/phosphomethylpyrimidine kinase: thiD (RHA1_ro02183).
Step 8: 4-Amino-5-hydroxymethyl-2-methylpyrimidine diphosphate + 2-(2-Carboxy-4-methylthiazol-5-yl)ethyl phosphate => Thiamin monophosphate. 4-Amino-5-hydroxymethyl-2-methylpyrimidine diphosphate + 2-(2-Carboxy-4-methylthiazol-5-yl)ethyl phosphate <=> Thiamin monophosphate + Diphosphate + CO2 (R10712, EC 2.5.1.3). Catalysed by thiamine-phosphate pyrophosphorylase: thiE (RHA1_ro02191).
Step 9: Thiamin monophosphate => Thiamin diphosphate. ATP + Thiamin monophosphate <=> ADP + Thiamin diphosphate (R00617, EC 2.7.4.16). Catalysed by thiamine-monophosphate kinase: thiL (RHA1_ro06510).

NAD biosynthesis, tryptophan => quinolinate => NAD (module M00912, partly present):
Step 1: L-Tryptophan => L-Formylkynurenine. L-Tryptophan + Oxygen <=> L-Formylkynurenine (R00678, EC 1.13.11.11). Catalysed by tryptophan 2,3-dioxygenase: RHA1_ro01801.
Step 2: L-Formylkynurenine => L-Kynurenine. Reaction R01959. No gene is listed for this step.
Step 3: L-Kynurenine => 3-Hydroxy-L-kynurenine. Reaction R01960. No gene is listed for this step.
Step 4: 3-Hydroxy-L-kynurenine => 3-Hydroxyanthranilate. 3-Hydroxy-L-kynurenine + H2O <=> 3-Hydroxyanthranilate + L-Alanine (R02668, EC 3.7.1.3). Catalysed by kynureninase: RHA1_ro01800.
Step 5: 3-Hydroxyanthranilate => 2-Amino-3-carboxymuconate semialdehyde. Reaction R02665. No gene is listed for this step.
Step 6: 2-Amino-3-carboxymuconate semialdehyde => Quinolinate. Quinolinate + H2O <=> 2-Amino-3-carboxymuconate semialdehyde (R04293). Non-enzymatic.
Step 7: Quinolinate => Nicotinate D-ribonucleotide. Reaction R03348 (nadC), as in step 3 of module M00115.
Step 8: Nicotinate D-ribonucleotide => Deamino-NAD+. Reaction R03005 (RHA1_ro01297), as in step 4 of module M00115.
Step 9: Deamino-NAD+ => NAD+. Reaction R00189 (nadE), as in step 5 of module M00115.

Molybdenum cofactor biosynthesis, GTP => molybdenum cofactor (module M00880, partly present):
Step 1: GTP => (8S)-3',8-Cyclo-7,8-dihydroguanosine 5'-triphosphate. GTP + S-Adenosyl-L-methionine + Reduced acceptor <=> (8S)-3',8-Cyclo-7,8-dihydroguanosine 5'-triphosphate + 5'-Deoxyadenosine + L-Methionine + Acceptor (R09394, EC 4.1.99.22). Catalysed by GTP 3',8-cyclase: RHA1_ro06429.
Step 2: (8S)-3',8-Cyclo-7,8-dihydroguanosine 5'-triphosphate => Precursor Z. (8S)-3',8-Cyclo-7,8-dihydroguanosine 5'-triphosphate + H2O <=> Precursor Z + Diphosphate (R11372, EC 4.6.1.17). Catalysed by cyclic pyranopterin monophosphate synthase: RHA1_ro06427.
Step 3: Precursor Z => Molybdopterin. Precursor Z + 2 Thiocarboxy-[sulfur-carrier protein] <=> Molybdopterin + 2 Sulfur-carrier protein (R09395, EC 2.8.1.12). Catalysed by molybdopterin synthase catalytic subunit: RHA1_ro06426.
Step 4: Molybdopterin => Adenylated molybdopterin. Reaction R09726. No gene is listed for this step.
Step 5: Adenylated molybdopterin => Molybdoenzyme molybdenum cofactor. Adenylated molybdopterin + Molybdate <=> Molybdoenzyme molybdenum cofactor + AMP + H2O (R09735, EC 2.10.1.1). Catalysed by molybdopterin molybdotransferase: RHA1_ro05633, RHA1_ro06428.

C1-unit interconversion, prokaryotes (module M00140, partly present):
Step 1: Tetrahydrofolate => 5,10-Methylenetetrahydrofolate. 5,10-Methylenetetrahydrofolate + Glycine + H2O <=> Tetrahydrofolate + L-Serine (R00945, EC 2.1.2.1). Catalysed by glycine hydroxymethyltransferase: glyA1 (RHA1_ro01820), glyA2 (RHA1_ro02933), glyA3 (RHA1_ro05335), glyA4 (RHA1_ro05859).
Step 2: 5,10-Methylenetetrahydrofolate <=> 5,10-Methenyltetrahydrofolate. 5,10-Methylenetetrahydrofolate + NADP+ <=> 5,10-Methenyltetrahydrofolate + NADPH (R01220, EC 1.5.1.5). Catalysed by methylenetetrahydrofolate dehydrogenase (NADP+) / methenyltetrahydrofolate cyclohydrolase: RHA1_ro01817, folD (RHA1_ro06234).
Step 3: 5,10-Methenyltetrahydrofolate <=> 10-Formyltetrahydrofolate. 5,10-Methenyltetrahydrofolate + H2O <=> 10-Formyltetrahydrofolate + H+ (R01655, EC 3.5.4.9). Catalysed by methylenetetrahydrofolate dehydrogenase (NADP+) / methenyltetrahydrofolate cyclohydrolase: RHA1_ro01817, folD; methenyltetrahydrofolate cyclohydrolase: RHA1_ro01816.
Step 4: 10-Formyltetrahydrofolate => Tetrahydrofolate. Reaction R00943. No gene is listed for this step.

Further reactions:
- Cobalt-sirohydrochlorin => Cobalt-factor III. Cobalt-sirohydrochlorin + S-Adenosyl-L-methionine <=> Cobalt-factor III + S-Adenosyl-L-homocysteine (R05808, EC 2.1.1.151). Catalysed by precorrin-2 C20-methyltransferase / precorrin-3B C17-methyltransferase: RHA1_ro00174.
- Cobalt-precorrin 4 => Cobalt-precorrin 5A. Cobalt-precorrin 4 + S-Adenosyl-L-methionine <=> Cobalt-precorrin 5A + S-Adenosyl-L-homocysteine (R05810, EC 2.1.1.271). Catalysed by precorrin-4/cobalt-precorrin-4 C11-methyltransferase: cobM.
- Cobalt-precorrin 6 => Cobalt-dihydro-precorrin 6. Cobalt-precorrin 6 + NADH + H+ <=> Cobalt-dihydro-precorrin 6 + NAD+ (R05812, EC 1.3.1.106). Catalysed by precorrin-6A/cobalt-precorrin-6A reductase: cobK.
- Cobalt-dihydro-precorrin 6 => Cobalt-precorrin 7. Cobalt-dihydro-precorrin 6 + S-Adenosyl-L-methionine <=> Cobalt-precorrin 7 + S-Adenosyl-L-homocysteine + CO2 (R07774, EC 2.1.1.196). Catalysed by precorrin-6B C5,15-methyltransferase / cobalt-precorrin-6B C5,C15-methyltransferase: cobL.
- Cobalt-precorrin 7 => Cobalt-precorrin 8. Cobalt-precorrin 7 + S-Adenosyl-L-methionine <=> Cobalt-precorrin 8 + S-Adenosyl-L-homocysteine (R07775, EC 2.1.1.289). Catalysed by precorrin-6B C5,15-methyltransferase / cobalt-precorrin-6B C5,C15-methyltransferase: cobL.
- Cobalt-precorrin 8 <=> Cobyrinate (R05814, EC 5.4.99.60). Catalysed by precorrin-8X/cobalt-precorrin-8 methylmutase: RHA1_ro00173.
- Cobyrinate => Cob(II)yrinate a,c diamide. Cobyrinate + 2 L-Glutamine + 2 ATP + 2 H2O <=> Cob(II)yrinate a,c diamide + 2 L-Glutamate + 2 ADP + 2 Orthophosphate (R05815, EC 6.3.5.11). Catalysed by cobyrinic acid a,c-diamide synthase: cobB.
- 3-Ketoglutaryl-[acp] methyl ester => 3-Hydroxyglutaryl-[acp] methyl ester. 3-Ketoglutaryl-[acp] methyl ester + NADPH + H+ <=> 3-Hydroxyglutaryl-[acp] methyl ester + NADP+ (R10116, EC 1.1.1.100). Catalysed by 3-oxoacyl-[acyl-carrier protein] reductase: RHA1_ro00004, RHA1_ro00404, RHA1_ro01501, RHA1_ro01621, RHA1_ro02340, RHA1_ro02724, RHA1_ro02735, RHA1_ro02844, RHA1_ro03008, RHA1_ro03028, RHA1_ro03213, RHA1_ro03214, RHA1_ro04597, RHA1_ro04900, RHA1_ro05199, RHA1_ro07280, RHA1_ro08448, RHA1_ro08469, RHA1_ro08508, RHA1_ro08631, RHA1_ro10131, fabG2 (RHA1_ro11023), fabG3 (RHA1_ro11162), RHA1_ro11180.
- 3-Ketopimeloyl-[acp] methyl ester => 3-Hydroxypimeloyl-[acp] methyl ester. 3-Ketopimeloyl-[acp] methyl ester + NADPH + H+ <=> 3-Hydroxypimeloyl-[acp] methyl ester + NADP+ (R10120, EC 1.1.1.100). Catalysed by 3-oxoacyl-[acyl-carrier protein] reductase: RHA1_ro00004, RHA1_ro00404, RHA1_ro01501, RHA1_ro01621, RHA1_ro02340, RHA1_ro02724, RHA1_ro02735, RHA1_ro02844, RHA1_ro03008, RHA1_ro03028, RHA1_ro03213, RHA1_ro03214, RHA1_ro04597, RHA1_ro04900, RHA1_ro05199, RHA1_ro07280, RHA1_ro08448, RHA1_ro08469, RHA1_ro08508, RHA1_ro08631, RHA1_ro10131, fabG2, fabG3, RHA1_ro11180.
- 2-Polyprenyl-6-hydroxyphenol => 2-Polyprenyl-6-methoxyphenol. 2-Polyprenyl-6-hydroxyphenol + S-Adenosyl-L-methionine <=> 2-Polyprenyl-6-methoxyphenol + S-Adenosyl-L-homocysteine (R08769, EC 2.1.1.222). Catalysed by 2-polyprenyl-6-hydroxyphenyl methylase / 3-demethylubiquinone-9 3-methyltransferase: RHA1_ro05098.
- 2-Methoxy-6-all-trans-polyprenyl-1,4-benzoquinol => 5-Methoxy-2-methyl-3-(all-trans-polyprenyl)benzene-1,4-diol. S-Adenosyl-L-methionine + 2-Methoxy-6-all-trans-polyprenyl-1,4-benzoquinol <=> S-Adenosyl-L-homocysteine + 5-Methoxy-2-methyl-3-(all-trans-polyprenyl)benzene-1,4-diol (R09737, EC 2.1.1.201). Catalysed by demethylmenaquinone methyltransferase / 2-methoxy-6-polyprenyl-1,4-benzoquinol methylase: ubiE.
- 3-Demethylubiquinol => Ubiquinol. S-Adenosyl-L-methionine + 3-Demethylubiquinol <=> S-Adenosyl-L-homocysteine + Ubiquinol (R12657, EC 2.1.1.64). Catalysed by 2-polyprenyl-6-hydroxyphenyl methylase / 3-demethylubiquinone-9 3-methyltransferase: RHA1_ro05098.
- D-Fructose 6-phosphate => D-Mannose 6-phosphate. D-Mannose 6-phosphate <=> D-Fructose 6-phosphate (R00772, EC 5.3.1.8). Catalysed by mannose-6-phosphate isomerase: manA1 (RHA1_ro05436), manA2 (RHA1_ro06318).
- D-Mannose 1-phosphate => GDP-mannose. GTP + D-Mannose 1-phosphate <=> Diphosphate + GDP-mannose (R00885, EC 2.7.7.13). Catalysed by mannose-1-phosphate guanylyltransferase: RHA1_ro06307.
- D-Glucose 1-phosphate => UDP-glucose. UTP + D-Glucose 1-phosphate <=> Diphosphate + UDP-glucose (R00289, EC 2.7.7.9). Catalysed by UTP--glucose-1-phosphate uridylyltransferase: galU1 (RHA1_ro05437), galU2 (RHA1_ro05632).
- UDP-glucose => UDP-glucuronate. UDP-glucose + H2O + 2 NAD+ <=> UDP-glucuronate + 2 NADH + 2 H+ (R00286, EC 1.1.1.22). Catalysed by UDPglucose 6-dehydrogenase: RHA1_ro05446, RHA1_ro05455.
- 2-Oxo-3-hydroxy-4-phosphobutanoate <=> O-Phospho-4-hydroxy-L-threonine. O-Phospho-4-hydroxy-L-threonine + 2-Oxoglutarate <=> 2-Oxo-3-hydroxy-4-phosphobutanoate + L-Glutamate (R05085, EC 2.6.1.52). Catalysed by phosphoserine aminotransferase: serC (RHA1_ro04992).
- Pyridoxine phosphate => Pyridoxal phosphate. Pyridoxine phosphate + Oxygen <=> Hydrogen peroxide + Pyridoxal phosphate (R00278, EC 1.4.3.5). Catalysed by pyridoxamine 5'-phosphate oxidase: pdxH (RHA1_ro04994), RHA1_ro05689.
- (2S)-2-Phospholactate => (2S)-Lactyl-2-diphospho-5'-guanosine. (2S)-2-Phospholactate + GTP <=> (2S)-Lactyl-2-diphospho-5'-guanosine + Diphosphate (R09397, EC 2.7.7.68). Catalysed by 2-phospho-L-lactate/phosphoenolpyruvate guanylyltransferase: RHA1_ro06504, RHA1_ro11040.
- (2S)-Lactyl-2-diphospho-5'-guanosine + 7,8-Didemethyl-8-hydroxy-5-deazariboflavin => Coenzyme F420-0. 7,8-Didemethyl-8-hydroxy-5-deazariboflavin + (2S)-Lactyl-2-diphospho-5'-guanosine <=> Coenzyme F420-0 + GMP (R09398, EC 2.7.8.28). Catalysed by LPPG:FO 2-phospho-L-lactate transferase: RHA1_ro06312.
- (2R)-O-Phospho-3-sulfolactate => (2R)-3-Sulfolactate. (2R)-O-Phospho-3-sulfolactate + H2O <=> (2R)-3-Sulfolactate + Orthophosphate (R05789, EC 3.1.3.71). Catalysed by 2-phosphosulfolactate phosphatase: RHA1_ro06657.
- 3-Aminopropanal => beta-Alanine. 3-Aminopropanal + NAD+ + H2O <=> beta-Alanine + NADH + H+ (R00904, EC 1.2.1.3). Catalysed by aldehyde dehydrogenase (NAD+): RHA1_ro00340, RHA1_ro00395, RHA1_ro00646, RHA1_ro01771, RHA1_ro03066, RHA1_ro03358, RHA1_ro04663, RHA1_ro05182, RHA1_ro05244, RHA1_ro06678, RHA1_ro07077, aldH1 (RHA1_ro08090), RHA1_ro10302.
- 8-Amino-7-(carboxyamino)nonanoate => Dethiobiotin. 8-Amino-7-(carboxyamino)nonanoate + ATP <=> Dethiobiotin + ADP + Orthophosphate (R12934, EC 6.3.3.3). Catalysed by dethiobiotin synthetase: bioD.
- L-Glutamate => gamma-L-Glutamyl-L-cysteine. ATP + L-Glutamate + L-Cysteine <=> ADP + Orthophosphate + gamma-L-Glutamyl-L-cysteine (R00894, EC 6.3.2.2). Catalysed by glutamate---cysteine ligase: RHA1_ro05700.
- D-Ribose 5-phosphate + D-Glyceraldehyde 3-phosphate + L-Glutamine => Pyridoxal phosphate. D-Ribose 5-phosphate + D-Glyceraldehyde 3-phosphate + L-Glutamine <=> Pyridoxal phosphate + L-Glutamate + 3 H2O + Orthophosphate (R10089, EC 4.3.3.6). Catalysed by pyridoxal 5'-phosphate synthase pdxS subunit: RHA1_ro03587, RHA1_ro06884; pyridoxal 5'-phosphate synthase pdxT subunit: RHA1_ro06888.
- Chorismate => 4-Amino-4-deoxychorismate. Chorismate + L-Glutamine <=> 4-Amino-4-deoxychorismate + L-Glutamate (R01716, EC 2.6.1.85). Catalysed by para-aminobenzoate synthetase component II: trpG (RHA1_ro03695); para-aminobenzoate synthetase: RHA1_ro06106, RHA1_ro06665.
- 4-Amino-4-deoxychorismate => 4-Aminobenzoate. 4-Amino-4-deoxychorismate <=> 4-Aminobenzoate + Pyruvate (R05553, EC 4.1.3.38). Catalysed by 4-amino-4-deoxychorismate lyase: RHA1_ro01826, RHA1_ro04846.
- Phylloquinone => Phylloquinol. Phylloquinone + NADH + H+ <=> Phylloquinol + NAD+ (R03816, EC 1.6.5.2). Catalysed by NAD(P)H dehydrogenase (quinone): RHA1_ro06352; NAD(P)H dehydrogenase (quinone): RHA1_ro02137, RHA1_ro03737, RHA1_ro10263.
- Heme => Heme O. Heme + H2O + trans,trans-Farnesyl diphosphate <=> Heme O + Diphosphate (R07411, EC 2.5.1.141). Catalysed by heme o synthase: RHA1_ro07187.
- Heme O => Heme A. Heme O + H2O + 2 Acceptor <=> Heme A + 2 Reduced acceptor (R07412, EC 1.17.99.9). Catalysed by heme a synthase: RHA1_ro07190.
- GTP => 7,8-Dihydroneopterin 3'-triphosphate. GTP + H2O <=> 7,8-Dihydroneopterin 3'-triphosphate + Formate (R00424, EC 3.5.4.16). Catalysed by GTP cyclohydrolase IA: RHA1_ro04408, RHA1_ro08281, RHA1_ro10349.
- 4-Methyl-5-(2-phosphooxyethyl)thiazole + 4-Amino-5-hydroxymethyl-2-methylpyrimidine diphosphate => Thiamin monophosphate. 4-Amino-5-hydroxymethyl-2-methylpyrimidine diphosphate + 4-Methyl-5-(2-phosphooxyethyl)thiazole <=> Diphosphate + Thiamin monophosphate (R03223, EC 2.5.1.3). Catalysed by thiamine-phosphate pyrophosphorylase: thiE.
- Menaquinone => Menaquinol. Menaquinone + H+ + NADH <=> Menaquinol + NAD+ (R02964, EC 1.6.5.2). Catalysed by NAD(P)H dehydrogenase (quinone): RHA1_ro06352; NAD(P)H dehydrogenase (quinone): RHA1_ro02137, RHA1_ro03737, RHA1_ro10263.
- NAD+ => NADP+. ATP + NAD+ <=> ADP + NADP+ (R00104, EC 2.7.1.23). Catalysed by NAD+ kinase: RHA1_ro00935.
- Dihydrofolate <=> Folate. Dihydrofolate + NAD+ <=> Folate + NADH + H+ (R02235, EC 1.5.1.3). Catalysed by dihydrofolate reductase: RHA1_ro02249.
- Folate => Tetrahydrofolate. Tetrahydrofolate + 2 NAD+ <=> Folate + 2 NADH + 2 H+ (R00937, EC 1.5.1.3). Catalysed by dihydrofolate reductase: RHA1_ro02249.
- Tetrahydrofolate <=> THF-L-glutamate. ATP + Tetrahydrofolate + L-Glutamate <=> ADP + Orthophosphate + THF-L-glutamate (R00942, EC 6.3.2.17). Catalysed by dihydrofolate synthase / folylpolyglutamate synthase: RHA1_ro01317.
- Folate => Tetrahydrofolate. Tetrahydrofolate + 2 NADP+ <=> Folate + 2 NADPH + 2 H+ (R00940, EC 1.5.1.3). Catalysed by dihydrofolate reductase: RHA1_ro02249.
- Dihydrofolate <=> Folate. Dihydrofolate + NADP+ <=> Folate + NADPH + H+ (R02236, EC 1.5.1.3). Catalysed by dihydrofolate reductase: RHA1_ro02249.
- Thiamine => 5-(2-Hydroxyethyl)-4-methylthiazole + 4-Amino-5-hydroxymethyl-2-methylpyrimidine. Thiamine + H2O <=> 4-Amino-5-hydroxymethyl-2-methylpyrimidine + 5-(2-Hydroxyethyl)-4-methylthiazole + H+ (R02133, EC 3.5.99.2). Catalysed by thiaminase (transcriptional activator TenA): RHA1_ro01597.
- 4-Amino-5-hydroxymethyl-2-methylpyrimidine => 4-Amino-2-methyl-5-(phosphooxymethyl)pyrimidine. ATP + 4-Amino-5-hydroxymethyl-2-methylpyrimidine <=> ADP + 4-Amino-2-methyl-5-(phosphooxymethyl)pyrimidine (R03471, EC 2.7.1.49). Catalysed by hydroxymethylpyrimidine/phosphomethylpyrimidine kinase: thiD.
- Enzyme N6-(dihydrolipoyl)lysine <=> Enzyme N6-(lipoyl)lysine. Enzyme N6-(dihydrolipoyl)lysine + NAD+ <=> Enzyme N6-(lipoyl)lysine + NADH + H+ (R07618, EC 1.8.1.4). Catalysed by dihydrolipoyl dehydrogenase: dldH1 (RHA1_ro02140), dldH2 (RHA1_ro02927), dldH3 (RHA1_ro03318), dldH4 (RHA1_ro03377), lpdA (RHA1_ro11024).
- L-Methionine => S-Adenosyl-L-methionine. Orthophosphate + Diphosphate + S-Adenosyl-L-methionine <=> ATP + L-Methionine + H2O (R00177, EC 2.5.1.6). Catalysed by S-adenosylmethionine synthetase: metK (RHA1_ro07158).
- Nicotinamide => Nicotinate. Nicotinamide + H2O <=> Nicotinate + Ammonia (R01268, EC 3.5.1.19). Catalysed by nicotinamidase/pyrazinamidase: RHA1_ro01443.
- Nicotinate => Nicotinate D-ribonucleotide. Nicotinate D-ribonucleotide + Diphosphate + ADP + Orthophosphate <=> Nicotinate + 5-Phospho-alpha-D-ribose 1-diphosphate + ATP + H2O + H+ (R01724, EC 6.3.4.21). Catalysed by nicotinate phosphoribosyltransferase: RHA1_ro01442.
- Cob(I)alamin => Cobamide coenzyme. ATP + Cob(I)alamin <=> Triphosphate + Cobamide coenzyme (R01492, EC 2.5.1.17). Catalysed by cob(I)alamin adenosyltransferase: RHA1_ro01469; cob(I)alamin adenosyltransferase: RHA1_ro06615.
- 3-(4-Hydroxyphenyl)pyruvate => Homogentisate. 3-(4-Hydroxyphenyl)pyruvate + Oxygen <=> Homogentisate + CO2 (R02521, EC 1.13.11.27). Catalysed by 4-hydroxyphenylpyruvate dioxygenase: RHA1_ro02040, hpd1 (RHA1_ro03041), hpd2 (RHA1_ro03170), hpd3 (RHA1_ro05074).
- L-Cysteine => [Enzyme]-S-sulfanylcysteine. [Enzyme]-cysteine + L-Cysteine <=> [Enzyme]-S-sulfanylcysteine + L-Alanine (R07460, EC 2.8.1.7). Catalysed by cysteine desulfurase: RHA1_ro05699, RHA1_ro06466.
- Reduced FMN => Dimethylbenzimidazole. Reduced FMN + Oxygen <=> Dimethylbenzimidazole + D-Erythrose 4-phosphate + H2O (R09083, EC 1.13.11.79). Catalysed by 5,6-dimethylbenzimidazole synthase: RHA1_ro06424.
- 7,8-Dihydrobiopterin => Tetrahydrobiopterin. Tetrahydrobiopterin + NADP+ <=> 7,8-Dihydrobiopterin + NADPH + H+ (R11765, EC 1.5.1.3). Catalysed by dihydrofolate reductase: RHA1_ro02249.
- THF-polyglutamate <=> THF-polyglutamate. ATP + THF-polyglutamate(n) + L-Glutamate <=> ADP + Orthophosphate + THF-polyglutamate(n+1) (R04241, EC 6.3.2.17). Catalysed by dihydrofolate synthase / folylpolyglutamate synthase: RHA1_ro01317.

Modules complete in this genome:
- Tetrahydrofolate biosynthesis, GTP => THF (M00126)
- Adenine ribonucleotide biosynthesis, IMP => ADP,ATP (M00049)
- Pyrimidine ribonucleotide biosynthesis, UMP => UDP/UTP,CDP/CTP (M00052)
- NAD biosynthesis, aspartate => quinolinate => NAD (M00115)
- Pantothenate biosynthesis, valine/L-aspartate => pantothenate (M00119)
- Coenzyme A biosynthesis, pantothenate => CoA (M00120)
- Cobalamin biosynthesis, cobyrinate a,c-diamide => cobalamin (M00122)
- Biotin biosynthesis, pimeloyl-ACP/CoA => biotin (M00123)
- Siroheme biosynthesis, glutamyl-tRNA => siroheme (M00846)
- Lipoic acid biosynthesis, plants and bacteria, octanoyl-ACP => dihydrolipoyl-E2/H (M00881)
- Heme biosynthesis, bacteria, glutamyl-tRNA => coproporphyrin III => heme (M00926)
- Cobalamin biosynthesis, aerobic, uroporphyrinogen III => precorrin 2 => cobyrinate a,c-diamide (M00925)
- Pyridoxal phosphate biosynthesis, R5P + glyceraldehyde-3P + glutamine => pyridoxal-P (M00916)
